# RNA degradation - Serratia sp. MYb239
KEGG pathway serm03018
Organism: Serratia sp. MYb239 (Prokaryotes > Bacteria > Enterobacteria > Serratia)
Derived from the reference map by orthology, which does not show that the pathway is active here.
Class: Genetic Information Processing > Folding, sorting and degradation

## Genes
* CLM71_18720: RNA pyrophosphohydrolase [K08311; EC 3.6.1.-]
* CLM71_09040: ribonuclease E [K08300; EC 3.1.26.12]
* CLM71_00705: ATP-dependent RNA helicase RhlB [K03732; EC 5.6.2.7]
* CLM71_03675: phosphopyruvate hydratase [K01689; EC 4.2.1.11]
* pnp (CLM71_02060): polyribonucleotide nucleotidyltransferase [K00962; EC 2.7.7.8]
* CLM71_06115: ATP-dependent RNA helicase RhlE [K11927; EC 5.6.2.7]
* rnr (CLM71_01755): ribonuclease R [K12573; EC 3.1.13.1]
* CLM71_02070: DEAD/DEAH family ATP-dependent RNA helicase [K05592; EC 5.6.2.7]
* CLM71_00900: ATP-dependent DNA helicase RecQ [K03654; EC 5.6.2.4]
* rho (CLM71_00715): transcription termination factor Rho [K03628]
* pfkA (CLM71_23050): 6-phosphofructokinase [K00850; EC 2.7.1.11]
* CLM71_12370: permease [K00850; EC 2.7.1.11]
* CLM71_03125: molecular chaperone DnaK [K04043]
* groL (CLM71_01595): chaperonin GroEL [K04077; EC 5.6.1.7]
* CLM71_01720: RNA chaperone Hfq [K03666]
* ppk1 (CLM71_17410): polyphosphate kinase 1 [K00937; EC 2.7.4.1]
* CLM71_19375: polynucleotide adenylyltransferase [K00970; EC 2.7.7.19]
